One subsystem of AGORA2 Salmonella enterica subsp enterica serovar Agona str 68 U 05, a genome-scale metabolic model of Salmonella enterica subsp enterica serovar Agona str 68 U 05, version 2.01: 8 reactions and 20 genes.

- Acetyl-CoA + L-glutamate => N-acetyl-L-glutamate(2-) + CoA + H+ in the cytosol. N-acetylglutamate synthase (EC 2.3.1.1), encoded by 1265620.3.189_1.peg.
- N(2)-acetyl-L-ornithine + H2O <=> Acetate + Ornithine in the cytosol. Acetylornithine deacetylase, reversible (EC 3.5.1.14, 3.5.1.16), encoded by 1265620.3.1220.peg or 1265620.3.1891.peg or 1265620.3.2979_10.peg.
- L-arginine + Glycine <=> guanidinoacetic acid + Ornithine in the cytosol. Glycine Amidinotransferase, Cytosolic (EC 2.1.4.1), encoded by SA68_RS15105 or SA68_RS24320 or SA68_RS23015 or WP_000130175.1.
- Carbamoyl phosphate + Ornithine <=> L-citrulline + H+ + phosphate in the cytosol. ornithine carbamoyltransferase (EC 2.1.3.3), encoded by 1265620.3.4523_21.peg or 1265620.3.4529_21.peg.
- H+ + Ornithine => CO2 + Putrescine in the cytosol. Ornithine Decarboxylase (EC 4.1.1.17), encoded by (SA68_RS17910 or SA68_RS08390 or WP_001292402.1 or WP_000839737.1) or (SA68_RS22055 or WP_000056587.1 or WP_000132306.1 or SA68_RS07905).
- S-Adenosylmethioninamine + Putrescine => 5-Methylthioadenosine + H+ + Spermidine in the cytosol. Spermidine Synthase (EC 2.5.1.16), encoded by SA68_RS26295.
- 2-acetamido-5-oxopentanoate + NADP+ + phosphate <=> N-acetyl-L-gamma-glutamyl phosphate(3-) + H+ + NADPH in the cytosol. N-acetyl-g-glutamyl-phosphate reductase (EC 1.2.1.38), encoded by 1265620.3.3566.peg.
- L-Glutamate 5-semialdehyde => 1-Pyrroline-5-carboxylate + H2O + H+ in the cytosol. L-Glutamate 5-Semialdehyde Dehydratase (Spontaneous), no gene assigned.

Subsystem: Urea cycle